One subsystem of KBase model GCF_000068585.1, a genome-scale metabolic model of Chlamydia trachomatis L2/434/Bu: 40 reactions and 8 genes.
The model file names no subsystems; reactions are grouped by the subsystem or pathway that their identifiers have in BiGG, VMH, KEGG or MetaCyc, so a group may be only a fragment of its pathway.

1. sn-Glycerol-3-phosphate:NADP+ 2-oxidoreductase, EC 1.1.1.94
   NADP + Glycerol-3-phosphate <-> NADPH + H+ + Glycerone-phosphate  (cytosol)
   Genes: CTL0083

2. sn-Glycerol-3-phosphate:NAD+ 2-oxidoreductase, EC 1.1.1.8, 1.1.1.94
   NAD + Glycerol-3-phosphate <-> NADH + H+ + Glycerone-phosphate  (cytosol)
   Genes: CTL0083

3. glycerol-3-phosphate acyltransferase (C18:0), EC 2.3.1.15
   H+ + Glycerol-3-phosphate + Octadecanoyl-ACP -> ACP + 1-octadecanoyl-sn-glycerol 3-phosphate  (cytosol)
   Genes: CTL0176 or CTL0182

4. 1-octadecanoyl-sn-glycerol 3-phosphate O-acyltransferase (n-C18:0), EC 2.3.1.51
   2 H+ + Octadecanoyl-ACP + 1-octadecanoyl-sn-glycerol 3-phosphate -> ACP + 1,2-dioctadecanoyl-sn-glycerol 3-phosphate  (cytosol)
   Genes: CTL0713

5. CDP-diacylglycerol synthetase (n-C18:0), EC 2.7.7.41
   CTP + 1,2-dioctadecanoyl-sn-glycerol 3-phosphate <-> PPi + H+ + CDP-1,2-dioctadecanoylglycerol  (cytosol)
   Genes: CTL0711

6. Phosphatidylserine syntase (n-C18:0), EC 2.7.8.8
   L-Serine + CDP-1,2-dioctadecanoylglycerol -> CMP + 2 H+ + phosphatidylserine dioctadecanoyl  (cytosol)
   Genes: CTL0198

7. Phosphatidylserine decarboxylase (n-C18:0), EC 4.1.1.65
   2 H+ + phosphatidylserine dioctadecanoyl -> CO2 + phosphatidylethanolamine dioctadecanoyl  (cytosol)

8. Phosphatidylglycerol synthase (n-C18:0), EC 2.7.8.5
   Glycerol-3-phosphate + CDP-1,2-dioctadecanoylglycerol <-> CMP + Phosphatidylglycerophosphate dioctadecanoyl  (cytosol)
   Genes: CTL0757 and CTL0166

9. cardiolipin hydrolase (periplasm, n-C18:0)
   1,2-dioctadecanoyl-sn-glycerol 3-phosphate + Phosphatidylglycerol dioctadecanoyl -> H2O + cardiolipin tetraoctadecanoyl  (cytosol)

10. cardiolipin synthase (periplasmic, n-C18:0)
   Glycerol + cardiolipin tetraoctadecanoyl -> 2 Phosphatidylglycerol dioctadecanoyl  (cytosol)

11. glycerol-3-phosphate acyltransferase (C12:0), EC 2.3.1.15
   Glycerol-3-phosphate + Dodecanoyl-ACP -> ACP + 1-dodecanoyl-sn-glycerol 3-phosphate  (cytosol)
   Genes: CTL0176 or CTL0182

12. 1-tetradecanoyl-sn-glycerol 3-phosphate O-acyltransferase (n-C12:0), EC 2.3.1.51
   H+ + Dodecanoyl-ACP + 1-dodecanoyl-sn-glycerol 3-phosphate -> ACP + 1,2-didodecanoyl-sn-glycerol 3-phosphate  (cytosol)
   Genes: CTL0713

13. CDP-diacylglycerol synthetase (n-C12:0), EC 2.7.7.41
   CTP + 1,2-didodecanoyl-sn-glycerol 3-phosphate <-> PPi + H+ + CDP-1,2-didodecanoylglycerol  (cytosol)
   Genes: CTL0711

14. Phosphatidylserine syntase (n-C12:0), EC 2.7.8.8
   L-Serine + CDP-1,2-didodecanoylglycerol -> CMP + 2 H+ + phosphatidylserine didodecanoyl  (cytosol)
   Genes: CTL0198

15. Phosphatidylglycerol synthase (n-C12:0), EC 2.7.8.5
   Glycerol-3-phosphate + CDP-1,2-didodecanoylglycerol <-> CMP + Phosphatidylglycerophosphate didodecanoyl  (cytosol)
   Genes: CTL0757 and CTL0166

16. glycerol-3-phosphate acyltransferase (C14:0), EC 2.3.1.15
   Glycerol-3-phosphate + Myristoyl-ACP -> ACP + 1-tetradecanoyl-sn-glycerol 3-phosphate  (cytosol)
   Genes: CTL0176 or CTL0182

17. 1-tetradecanoyl-sn-glycerol 3-phosphate O-acyltransferase (n-C14:0), EC 2.3.1.51
   H+ + Myristoyl-ACP + 1-tetradecanoyl-sn-glycerol 3-phosphate -> ACP + 1,2-ditetradecanoyl-sn-glycerol 3-phosphate  (cytosol)
   Genes: CTL0713

18. CDP-diacylglycerol synthetase (n-C14:0), EC 2.7.7.41
   CTP + 1,2-ditetradecanoyl-sn-glycerol 3-phosphate <-> PPi + H+ + CDP-1,2-ditetradecanoylglycerol  (cytosol)
   Genes: CTL0711

19. Phosphatidylserine syntase (n-C14:0), EC 2.7.8.8
   L-Serine + CDP-1,2-ditetradecanoylglycerol -> CMP + 2 H+ + phosphatidylserine ditetradecanoyl  (cytosol)
   Genes: CTL0198

20. Phosphatidylglycerol synthase (n-C14:0), EC 2.7.8.5
   Glycerol-3-phosphate + CDP-1,2-ditetradecanoylglycerol <-> CMP + Phosphatidylglycerophosphate ditetradecanoyl  (cytosol)
   Genes: CTL0757 and CTL0166

21. glycerol-3-phosphate acyltransferase (C18:1), EC 2.3.1.15
   2 H+ + Glycerol-3-phosphate + Octadecenoyl-ACP -> ACP + 1-octadec-11-enoyl-sn-glycerol 3-phosphate  (cytosol)
   Genes: CTL0176 or CTL0182

22. 1-octadec-7-enoyl-sn-glycerol 3-phosphate O-acyltransferase (n-C18:1), EC 2.3.1.51
   H+ + Octadecenoyl-ACP + 1-octadec-11-enoyl-sn-glycerol 3-phosphate -> ACP + 1,2-dioctadec-11-enoyl-sn-glycerol 3-phosphate  (cytosol)
   Genes: CTL0713

23. CDP-diacylglycerol synthetase (n-C18:1), EC 2.7.7.41
   CTP + 1,2-dioctadec-11-enoyl-sn-glycerol 3-phosphate <-> PPi + H+ + CDP-1,2-dioctadec-11-enoylglycerol  (cytosol)
   Genes: CTL0711

24. Phosphatidylglycerol synthase (n-C18:1), EC 2.7.8.5
   Glycerol-3-phosphate + CDP-1,2-dioctadec-11-enoylglycerol <-> CMP + Phosphatidylglycerophosphate dioctadec-11-enoyl  (cytosol)
   Genes: CTL0757 and CTL0166

25. Phosphatidylserine syntase (n-C18:1), EC 2.7.8.8
   L-Serine + CDP-1,2-dioctadec-11-enoylglycerol -> CMP + 2 H+ + phosphatidylserine dioctadec-11-enoyl  (cytosol)
   Genes: CTL0198

26. glycerol-3-phosphate acyltransferase (C14:1), EC 2.3.1.15
   2 H+ + Glycerol-3-phosphate + Tetradecenoyl-ACP -> ACP + 1-tetradec-7-enoyl-sn-glycerol 3-phosphate  (cytosol)
   Genes: CTL0176 or CTL0182

27. 1-tetradec-7-enoyl-sn-glycerol 3-phosphate O-acyltransferase (n-C14:1), EC 2.3.1.51
   H+ + Tetradecenoyl-ACP + 1-tetradec-7-enoyl-sn-glycerol 3-phosphate -> ACP + 1,2-ditetradec-7-enoyl-sn-glycerol 3-phosphate  (cytosol)
   Genes: CTL0713

28. CDP-diacylglycerol synthetase (n-C14:1), EC 2.7.7.41
   CTP + 1,2-ditetradec-7-enoyl-sn-glycerol 3-phosphate <-> PPi + H+ + CDP-1,2-ditetradec-7-enoylglycerol  (cytosol)
   Genes: CTL0711

29. Phosphatidylglycerol synthase (n-C14:1), EC 2.7.8.5
   Glycerol-3-phosphate + CDP-1,2-ditetradec-7-enoylglycerol <-> CMP + Phosphatidylglycerophosphate ditetradec-7-enoyl  (cytosol)
   Genes: CTL0757 and CTL0166

30. Phosphatidylserine syntase (n-C14:1), EC 2.7.8.8
   L-Serine + CDP-1,2-ditetradec-7-enoylglycerol -> CMP + 2 H+ + phosphatidylserine ditetradec-7-enoyl  (cytosol)
   Genes: CTL0198

31. glycerol-3-phosphate acyltransferase (C16:1), EC 2.3.1.15
   2 H+ + Glycerol-3-phosphate + Hexadecenoyl-ACP -> ACP + 1-hexadec-9-enoyl-sn-glycerol 3-phosphate  (cytosol)
   Genes: CTL0176 or CTL0182

32. 1-hexadec-7-enoyl-sn-glycerol 3-phosphate O-acyltransferase (n-C16:1), EC 2.3.1.51
   H+ + Hexadecenoyl-ACP + 1-hexadec-9-enoyl-sn-glycerol 3-phosphate -> ACP + 1,2-dihexadec-9-enoyl-sn-glycerol 3-phosphate  (cytosol)
   Genes: CTL0713

33. CDP-diacylglycerol synthetase (n-C16:1), EC 2.7.7.41
   CTP + 1,2-dihexadec-9-enoyl-sn-glycerol 3-phosphate <-> PPi + H+ + CDP-1,2-dihexadec-9-enoylglycerol  (cytosol)
   Genes: CTL0711

34. Phosphatidylserine syntase (n-C16:1), EC 2.7.8.8
   L-Serine + CDP-1,2-dihexadec-9-enoylglycerol -> CMP + 2 H+ + phosphatidylserine dihexadec-9-enoyl  (cytosol)
   Genes: CTL0198

35. Phosphatidylglycerol synthase (n-C16:1), EC 2.7.8.5
   Glycerol-3-phosphate + CDP-1,2-dihexadec-9-enoylglycerol <-> CMP + Phosphatidylglycerophosphate dihexadec-9-enoyl  (cytosol)
   Genes: CTL0757 and CTL0166

36. glycerol-3-phosphate acyltransferase (C16:0), EC 2.3.1.15
   2 H+ + Glycerol-3-phosphate + Palmitoyl-ACP -> ACP + 1-hexadecanoyl-sn-glycerol 3-phosphate  (cytosol)
   Genes: CTL0176 or CTL0182

37. 1-hexadecanoyl-sn-glycerol 3-phosphate O-acyltransferase (n-C16:0), EC 2.3.1.51
   H+ + Palmitoyl-ACP + 1-hexadecanoyl-sn-glycerol 3-phosphate -> ACP + 1,2-dihexadecanoyl-sn-glycerol 3-phosphate  (cytosol)
   Genes: CTL0713

38. CDP-diacylglycerol synthetase (n-C16:0), EC 2.7.7.41
   CTP + 1,2-dihexadecanoyl-sn-glycerol 3-phosphate <-> PPi + H+ + CDP-1,2-dihexadecanoylglycerol  (cytosol)
   Genes: CTL0711

39. Phosphatidylglycerol synthase (n-C16:0), EC 2.7.8.5
   Glycerol-3-phosphate + CDP-1,2-dihexadecanoylglycerol <-> CMP + Phosphatidylglycerophosphate dihexadecanoyl  (cytosol)
   Genes: CTL0757 and CTL0166

40. Phosphatidylserine syntase (n-C16:0), EC 2.7.8.8
   L-Serine + CDP-1,2-dihexadecanoylglycerol -> CMP + 2 H+ + phosphatidylserine dihexadecanoyl  (cytosol)
   Genes: CTL0198

Genes: CTL0713, CTL0711, CTL0198, CTL0083, CTL0176, CTL0182, CTL0757, CTL0166

Subsystem: Glycerophospholipid metabolism